S-adenosyl-L-methionine salvage I in an organism or community that the file does not name
Subsystem of GCA_030284685.1 (dienerlab/2026_strain_course), a genome-scale metabolic model of an organism or community that the file does not name. It holds 10 reactions and 4 genes.

1. S-Adenosyl-L-homocysteine homocysteinylribohydrolase (rxn00143_c0), EC 3.2.2.9
   H2O + S-Adenosyl-homocysteine <-> Adenine + S-Ribosylhomocysteine  (cytosol)
   Genes: JASUZV010000008_1_36

2. Methylthioadenosine methylthioribohydrolase (rxn01021_c0), EC 3.2.2.9
   H2O + 5-Methylthioadenosine <-> Adenine + 5-Methylthio-D-ribose  (cytosol)
   Genes: JASUZV010000008_1_36

3. 5'-deoxyadenosine nuclosidase (rxn08013_c0), EC 3.2.2.9
   H2O + 5'-Deoxyadenosine <-> Adenine + 5'-deoxyribose  (cytosol)
   Genes: JASUZV010000008_1_36

4. 5'-deoxyadenosine nuclosidase (rxn13649_c0), EC 3.2.2.9
   H2O + 5'-Deoxyadenosine <-> Adenine + 5-Deoxy-D-ribose  (cytosol)
   Genes: JASUZV010000008_1_36

5. S-(5-deoxy-D-ribos-5-yl)-L-homocysteine homocysteine-lyase (rxn00955_c0), EC 4.4.1.21
   H2O + S-Ribosylhomocysteine <-> Homocysteine + D-Ribose  (cytosol)
   Genes: JASUZV010000016_1_22

6. 5-Methyltetrahydropteroyltri-L-glutamate:L-homocysteine S-methyltransferase (rxn03052_c0), EC 2.1.1.14
   Homocysteine + 5-Methyltetrahydropteroyltri-L-glutamate -> L-Methionine + Tetrahydropteroyltri-L-glutamate  (cytosol)
   Genes: JASUZV010000001_1_80

7. ATP:L-methionine S-adenosyltransferase (rxn00126_c0), EC 2.5.1.6
   H2O + ATP + L-Methionine -> PPi + Phosphate + H+ + S-Adenosyl-L-methionine  (cytosol)
   Genes: JASUZV010000012_1_1

8. 5-methyltetrahydropteroyltri-L-glutamate:L-selenohomocysteine Se-methyltransferase (rxn16206_c0), EC 2.1.1.14
   5-Methyltetrahydropteroyltri-L-glutamate + Selenohomocysteine <-> Tetrahydropteroyltri-L-glutamate + Selenomethionine  (cytosol)
   Genes: JASUZV010000001_1_80

9. ATP:L-selenomethione S-adenosyltransferase (rxn03264_c0), EC 2.5.1.6
   H2O + ATP + Selenomethionine -> PPi + Phosphate + H+ + Se-Adenosylselenomethionine  (cytosol)
   Genes: JASUZV010000012_1_1

10. S-ribosylhomocysteine lyase (rxn05958_c0), EC 4.4.1.21
   S-Ribosylhomocysteine <-> Homocysteine + 4-5-dihydroxy-2-3-pentanedione  (cytosol)
   Genes: JASUZV010000016_1_22